menaquinol-6 biosynthesis in Isoalcanivorax pacificus
Subsystem of Alcanivorax-pacificus (paromita98/RECONSTRUCTION-OF-GENOME-SCALE-METABOLIC-MODEL), a genome-scale metabolic model of Isoalcanivorax pacificus. It holds 3 reactions and 1 gene.

reaction | equation | compartment | EC | gene rule | PMID
rxn04674 | S-Adenosyl-L-methionine + Demethylphylloquinone → H+ + S-Adenosyl-homocysteine + Vitamin K1 | cytosol | 2.1.1.163 | NZ_CP004387_1_336391_335642 | -
S-adenosylmethione:2-demthylmenaquinole methyltransferase (menaquinone 8) | S-Adenosyl-L-methionine + 2-Demethylmenaquinol 8 → H+ + S-Adenosyl-homocysteine + Menaquinol 8 | cytosol | 2.1.1.163 | NZ_CP004387_1_336391_335642 | -
RXN-9220 | S-Adenosyl-L-methionine + 2-[(2E,6E,10E,14E,18E)-3,7,11,15,19,23-hexamethyltetracosa-2,6,10,14,18,22-hexaen-1-yl]naphthalene-1,4-diol → H+ + S-Adenosyl-homocysteine + Menaquinol6 | cytosol | 2.1.1.163 | NZ_CP004387_1_336391_335642 | -